Organism: Saccharomyces cerevisiae S288C
Source: YMDB

## Reactions of these enzymes among the pathway's metabolites
1. PA(15:0/15:1(9Z)) + Hydrogen Ion + Cytidine triphosphate => Pyrophosphate + CDP-DG(15:0/15:1(9Z)); enzyme: Phosphatidate cytidylyltransferase (CDS1), Phosphatidate cytidylyltransferase, mitochondrial (TAM41)
2. CDP-DG(15:0/15:1(9Z)) + Glycerol 3-phosphate => PGP(15:0/15:1(9Z)) + Hydrogen Ion + Cytidine monophosphate; enzyme: CDP-diacylglycerol--glycerol-3-phosphate 3-phosphatidyltransferase (PGS1)
3. PGP(15:0/15:1(9Z)) + Water => Phosphate + PG(15:0/15:1(9Z)); enzyme: Phosphatidylglycerophosphatase GEP4, mitochondrial (GEP4)
4. PG(15:0/15:1(9Z)) + CDP-DG(20:1(13Z)/20:1(13Z)) => Cytidine monophosphate + Hydrogen Ion + CL(15:0/15:1(9Z)/20:1(13Z)/20:1(13Z)); enzyme: Cardiolipin synthase (CRD1)
5. CL(15:0/15:1(9Z)/20:1(13Z)/20:1(13Z)) => 1-MLCL(0:0/16:0/16:0/16:0); enzyme: Cld1p (N1P9W4)
6. 2-MLCL(16:0/16:0/16:0/0:0) => CL(15:0/15:1(9Z)/20:1(13Z)/20:1(13Z)); enzyme: Taz1p (N1NWI7)

## Proteins
Probable 1-acyl-sn-glycerol-3-phosphate acyltransferase (SLC1, YDL052C, P33333); Glycerol-3-phosphate O-acyltransferase 1 (GPT1, YBL011W, P32784); Glycerol-3-phosphate O-acyltransferase 2 (GPT2, YKR067W, P36148); Lysophospholipid acyltransferase (ALE1, YOR175C, Q08548); CDP-diacylglycerol--glycerol-3-phosphate 3-phosphatidyltransferase (PGS1, YCL004W, P25578); Phosphatidate cytidylyltransferase (CDS1, YBR029C, P38221); Cardiolipin synthase (CRD1, YDL142C, Q07560); Lipase 5 (TGL5, YOR081C, Q12043); Lipase 4 (TGL4, YKR089C, P36165); Phosphatidylglycerophosphatase GEP4, mitochondrial (GEP4, YHR100C, P38812); Taz1p (N1NWI7); Cld1p (N1P9W4); Mitochondrial distribution and morphology protein 35 (MDM35, YKL053C-A, O60200); Mitochondrial distribution and morphology protein 10 (MDM10, YAL010C, P18409); Maintenance of mitochondrial morphology protein 1 (MMM1, YLL006W, P41800); Mitochondrial distribution and morphology protein 34 (MDM34, YGL219C, P53083); Phosphatidate cytidylyltransferase, mitochondrial (TAM41, YGR046W, P53230); Protein UPS1, mitochondrial (UPS1, YLR193C, Q05776); Lysophosphatidic acid:oleoyl-CoA acyltransferase 1 (LOA1, YPR139C, Q06508); Mitochondrial distribution and morphology protein 12 (MDM12, YOL009C, Q92328)

## Metabolites
Coenzyme A; Glycerol 3-phosphate; Pyrophosphate; LPA(16:0/0:0); Cytidine triphosphate; Palmityl-CoA; Dihydroxyacetone phosphate; Cytidine monophosphate; NADPH; NADP; hexadec-2-enoyl-CoA; palmitoyl-CoA; hydron; water; phosphate; PA(16:0/16:1(9Z)); CL(15:0/15:1(9Z)/20:1(13Z)/20:1(13Z)); 1-MLCL(0:0/16:0/16:0/16:0); 2-MLCL(16:0/16:0/16:0/0:0); CDP-DG(15:0/15:1(9Z)); CDP-DG(20:1(13Z)/20:1(13Z)); PA(15:0/15:1(9Z)); PGP(15:0/15:1(9Z)); PG(15:0/15:1(9Z)); Glycerone phosphate

Pathway: Cardiolipin Biosynthesis CL(15:0/15:1(9Z)/20:1(13Z)/20:1(13Z)) (PW011733)